Gut microbiome atlas model msp_0338: Glycolysis / Gluconeogenesis
Organism: Fusobacterium mortiferum (metagenomic species pangenome msp_0338)
21 reactions.
The model file names no subsystems; reactions are grouped by the subsystem or pathway that their identifiers have in BiGG, VMH, KEGG or MetaCyc, so a group may be only a fragment of its pathway.

1. Acetate:CoA ligase (AMP-forming) (rxn00175), EC 6.2.1.1
   ATP + CoA + Acetate + H+ => PPi + AMP + Acetyl-CoA  (cytosol)

2. acetyl-CoA:enzyme N6-(dihydrolipoyl)lysine S-acetyltransferase (rxn01871), EC 2.3.1.12
   Acetyl-CoA + Dihydrolipoamide <=> CoA + S-Acetyldihydrolipoamide  (cytosol)

3. 2-Phospho-D-glycerate hydro-lyase (rxn00459), EC 4.2.1.11
   2-Phospho-D-glycerate <=> H2O + Phosphoenolpyruvate  (cytosol)

4. ATP:pyruvate O2-phosphotransferase (rxn00148), EC 2.7.1.40
   ADP + Phosphoenolpyruvate => ATP + Pyruvate  (cytosol)

5. pyruvate:thiamin diphosphate acetaldehydetransferase (rxn00011), EC 1.2.4.1, 2.2.1.6, 4.1.1.1
   Pyruvate + TPP + H+ => CO2 + 2-Hydroxyethyl-ThPP  (cytosol)

6. pyruvate:ferredoxin 2-oxidoreductase (CoA-acetylating) (rxn13974), EC 1.2.7.1
   CoA + Pyruvate + 2 Oxidizedferredoxin => CO2 + Acetyl-CoA + 2 H+ + 2 Reducedferredoxin  (cytosol)

7. Ethanol:NAD+ oxidoreductase (rxn00543), EC 1.1.1.1, 1.1.1.71
   NAD + Ethanol <=> NADH + H+ + Acetaldehyde  (cytosol)

8. alpha-D-Glucose 1-phosphate 1,6-phosphomutase (rxn00704), EC 5.4.2.2, 5.4.2.5
   Glucose-1-phosphate <=> D-glucose-6-phosphate  (cytosol)

9. alpha-D-Glucose 6-phosphate ketol-isomerase (rxn01977), EC 5.1.3.15, 5.3.1.9
   D-glucose-6-phosphate <=> beta-D-Glucose 6-phosphate  (cytosol)

10. beta-D-Glucose 6-phosphate ketol-isomerase (rxn02380), EC 5.3.1.9
   beta-D-Glucose 6-phosphate <=> D-fructose-6-phosphate  (cytosol)

11. D-Glyceraldehyde-3-phosphate ketol-isomerase (rxn00747), EC 5.3.1.1
   Glyceraldehyde3-phosphate <=> Glycerone-phosphate  (cytosol)

12. D-Glyceraldehyde-3-phosphate:NAD+ oxidoreductase(phosphorylating) (rxn00781), EC 1.2.1.12, 1.2.1.13, 1.2.1.59
   NAD + Phosphate + Glyceraldehyde3-phosphate <=> NADH + 1,3-Bisphospho-D-glycerate  (cytosol)

13. ATP:3-phospho-D-glycerate 1-phosphotransferase (rxn01100), EC 2.7.2.3
   ADP + 1,3-Bisphospho-D-glycerate => ATP + H+ + 3-Phosphoglycerate  (cytosol)

14. 2-Phospho-D-glycerate 2,3-phosphomutase (rxn01106), EC 5.4.2.1, 5.4.2.4
   2-Phospho-D-glycerate <=> 3-Phosphoglycerate  (cytosol)

15. alpha-D-Glucose 1-epimerase (rxn01171), EC 5.1.3.3
   D-Glucose <=> beta-D-Glucose  (cytosol)

16. ATP:D-glucose 6-phosphotransferase (rxn01169), EC 2.7.1.1, 2.7.1.2
   ATP + beta-D-Glucose => ADP + beta-D-Glucose 6-phosphate  (cytosol)

17. Protein-N(pai)-phosphohistidine:sugar N(pai)-phosphotransferase (rxn06231), EC 2.7.1.69
   D-Glucose + H+ + Protein N-pros-phosphohistidine => D-glucose-6-phosphate + Protein histidine  (cytosol)

18. Protein-N(pai)-phosphohistidine:sugar N(pai)-phosphotransferase (rxn06678), EC 2.7.1.69
   H+ + Salicin + Protein N-pros-phosphohistidine => Salicin-6P + Protein histidine  (cytosol)

19. Salicin 6-phosphate glucohydrolase (rxn03482), EC 3.2.1.86
   H2O + Salicin-6P => beta-D-Glucose 6-phosphate + Saligenin  (cytosol)

20. Protein-N(pai)-phosphohistidine:sugar N(pai)-phosphotransferase (rxn06860), EC 2.7.1.69
   H+ + Ursin + Protein N-pros-phosphohistidine => Arbutin-6P + Protein histidine  (cytosol)

21. Arbutin 6-phosphate glucohydrolase (rxn03481), EC 3.2.1.86
   H2O + Arbutin-6P => Quinol + beta-D-Glucose 6-phosphate  (cytosol)